Pyruvate metabolism in Fusobacterium nucleatum subsp. nucleatum ATCC 23726
Subsystem of 525283.9 (emmamglass/PATHGENN), a genome-scale metabolic model of Fusobacterium nucleatum subsp. nucleatum ATCC 23726. It holds 7 reactions and 12 genes.
The model file names no subsystems; reactions are grouped by the subsystem or pathway that their identifiers have in BiGG, VMH, KEGG or MetaCyc, so a group may be only a fragment of its pathway.
Gene identifiers with a prefix, such as fnu:FN0356, appear to be sequence matches in KEGG and can belong to other species.

reaction | equation | compartment | EC | gene rule | PMID
rxn38132_c: (R)-S-Lactoylglutathione methylglyoxal-lyase (isomerizing) | (R)-S-Lactoylglutathione <=> GSH + 2-Oxopropanal | cytosol | 4.4.1.5 | fnu:FN0356 or scd:Spica_1756 or fnu:FN1050 | -
rxn33079_c: Glyoxalase Ii | H2O + (R)-S-Lactoylglutathione <=> D-Lactate + GSH + H+ | cytosol | 3.1.2.6 | haxi:HAALTHF_35130n or ssif:AL483_04090 or fnu:FN1162 | -
rxn34235_c: D-Lactate Dehydrogenase | NAD + D-Lactate <=> NADH + Pyruvate + H+ | cytosol | 1.1.1.28 | fnu:FN0511 or fnu:FN0487 | -
rxn20655_c: Ppdk | ATP + Phosphate + Pyruvate => PPi + AMP + Phosphoenolpyruvate + 2 H+ | cytosol | 2.7.9.1 | fnu:FN0796 | -
rxn01667_c: NTP:pyruvate O2-phosphotransferase | NTP + Pyruvate <=> NDP + Phosphoenolpyruvate + H+ | cytosol | 2.7.1.40 | fnu:FN1765 | -
rxn34258_c: Pyruvate Formate Lyase | CoA + Pyruvate <=> Acetyl-CoA + Formate | cytosol | 2.3.1.54 | fnu:FN0262 | -
rxn00162_c: Oxaloacetate Carboxy-Lyase (Pyruvate-Forming) | Oxaloacetate + H+ => CO2 + Pyruvate | cytosol | 1.1.1.38, 1.1.1.40, 4.1.1.112 | fnu:FN1376 | -